A KEGG organism pathway
Organism: Synechococcus sp. CC9902 (Prokaryotes > Bacteria > Cyanobacteriota > Synechococcus)
Derived from the reference map by orthology, which does not show that the pathway is active here.

Reactions:
L-Methionine => S-Adenosyl-L-methionine. Orthophosphate + Diphosphate + S-Adenosyl-L-methionine <=> ATP + L-Methionine + H2O (R00177, EC 2.5.1.6). Catalysed by S-adenosylmethionine synthetase: Syncc9902_1869.
cis-beta-D-Glucosyl-2-hydroxycinnamate => cis-2-Hydroxycinnamate. cis-beta-D-Glucosyl-2-hydroxycinnamate + H2O <=> cis-2-Hydroxycinnamate + D-Glucose (R04998, EC 3.2.1.21). Catalysed by beta-glucosidase: Syncc9902_0340.

Name of this pathway: Biosynthesis of various plant secondary metabolites - Synechococcus sp. CC9902
KEGG pathway sye00999
Class: Metabolism > Biosynthesis of other secondary metabolites
